One subsystem of KBase model GCF_000011445.1, a genome-scale metabolic model of Mycoplasma mycoides subsp. mycoides SC str. PG1: 16 reactions.
The model file names no subsystems; reactions are grouped by the subsystem or pathway that their identifiers have in BiGG, VMH, KEGG or MetaCyc, so a group may be only a fragment of its pathway.

- Sedoheptulose7-phosphate → D-Glycero-D-manno-heptose7-phosphate in the cytosol. D-glycero-beta-D-manno-heptose-7-phosphate aldose-ketose-isomerase (EC 5.3.1.28), no gene assigned.
- ATP + D-Glycero-D-manno-heptose7-phosphate → ADP + H+ + D-Glycero-D-manno-heptose1-7-bisphosphate in the cytosol. ATP:D-glycero-beta-D-manno-heptose 7-phosphate 1-phosphotransferase (EC 2.7.1.167), no gene assigned.
- H2O + D-Glycero-D-manno-heptose1-7-bisphosphate → Phosphate + D-Glycero-D-manno-heptose1-phosphate in the cytosol. D-glycero-beta-D-manno-heptose 1,7-bisphosphate 7-phosphohydrolase (EC 3.1.3.82), no gene assigned.
- ATP + D-Glycero-D-manno-heptose1-phosphate → PPi + ADP-D-glycero-D-manno-heptose in the cytosol. ATP:D-glycero-beta-D-manno-heptose 1-phosphate adenylyltransferase (EC 2.7.7.70), no gene assigned.
- ADP-D-glycero-D-manno-heptose → ADP-L-glycero-D-manno-heptose in the cytosol. ADP-D-glycero-D-manno-heptose 6-epimerase (EC 5.1.3.20), no gene assigned.
- UDP-N-acetylglucosamine + H+ + HMA → UDP-3-O-(beta-hydroxymyristoyl)-N-acetylglucosamine + ACP in the cytosol. (R)-3-Hydroxytetradecanoly-[acyl-carrier-protein]:UDP-N-acetyl-glucosamine 3-O-(3-hydroxytetradecanoyl)transferase (EC 2.3.1.129), no gene assigned.
- H2O + UDP-3-O-(beta-hydroxymyristoyl)-N-acetylglucosamine → Acetate + UDP-3-O-(beta-hydroxymyristoyl)-D-glucosamine in the cytosol. UDP-3-O-[(3R)-3-hydroxymyristoyl]-N-acetylglucosamine amidohydrolase (EC 3.5.1.108), no gene assigned.
- UDP-3-O-(beta-hydroxymyristoyl)-D-glucosamine + HMA → UDP-2,3-bis(3-hydroxytetradecanoyl)glucosamine + ACP in the cytosol. (3R)-3-hydroxymyristoyl-[acyl-carrier protein]:UDP-3-O-[(3R)-3-hydroxymyristoyl]-alpha-D-glucosamine N-acetyltransferase (EC 2.3.1.191), no gene assigned.
- UDP-2,3-bis(3-hydroxytetradecanoyl)glucosamine + Lipid X → UDP + Lipid A disaccharide in the cytosol. UDP-2,3-bis(3-hydroxytetradecanoyl)glucosamine:2,3-bis-(3-hydroxytetradecanoyl)-alpha-D-glucosaminyl-1-phosphate 2,3-bis(3-hydroxytetradecanoyl)-glucosaminyltransferase (EC 2.4.1.182), no gene assigned.
- ATP + Lipid A disaccharide → ADP + H+ + Lipid IV(A) in the cytosol. ATP:2,3,2',3'-tetrakis(3-hydroxytetradecanoyl)-D-glucosaminyl-beta-D-1,6-glucosaminyl-alpha-phosphate 4-O'-phosphotransferase (EC 2.7.1.130), no gene assigned.
- CMP-KDO + Lipid IV(A) → CMP + H+ + KDO-lipid IV(A) in the cytosol. CMP-3-deoxy-D-manno-oct-2-ulosonate:lipid IVA 3-deoxy-D-manno-oct-2-ulosonate transferase (EC 2.4.99.12), no gene assigned.
- CMP-KDO + KDO-lipid IV(A) → CMP + H+ + kdo2-lipid iva in the cytosol. CMP-3-deoxy-D-manno-oct-2-ulosonate:(KDO)-lipid IVA 3-deoxy-D-manno-oct-2-ulosonate transferase (EC 2.4.99.13), no gene assigned.
- kdo2-lipid iva + Dodecanoyl-ACP → Lauroyl-KDO2-lipid IV(A) + ACP in the cytosol. Endotoxin Synthesis (lauroyl transferase) (EC 2.3.1.-, 2.3.1.241), no gene assigned.
- Lauroyl-KDO2-lipid IV(A) + Myristoyl-ACP → kdo2-lipid a + ACP in the cytosol. Endotoxin Synthesis (myristoyl transferase) (EC 2.3.1.-), no gene assigned.
- H2O + UDP-2,3-bis(3-hydroxytetradecanoyl)glucosamine → 2 H+ + UMP + Lipid X in the cytosol. UDP-2,3-bis[(3R)-3-hydroxymyristoyl]-alpha-D-glucosamine 2,3-bis[(3R)-3-hydroxymyristoyl]-beta-D-glucosaminyl 1-phosphate phosphohydrolase (EC 3.6.1.54), no gene assigned.
- CTP + KDO → PPi + H+ + CMP-KDO in the cytosol. CTP:3-deoxy-D-manno-octulosonate cytidylyltransferase (EC 2.7.7.38), no gene assigned.

Subsystem: Lipopolysaccharide biosynthesis